A KEGG organism pathway
Organism: Mesorhizobium ciceri CC1192 (Prokaryotes > Bacteria > Alphaproteobacteria > Mesorhizobium)
Projected from a reference pathway through KEGG orthologs, so not all of it need apply to this organism.

[Reaction sequence 1 (genes listed for only part of it)]
1. Acetyl-CoA => Pyruvate. Reaction R01196 or R10866. No gene is listed for this step.
2. Pyruvate => Phosphoenolpyruvate. ATP + Pyruvate + Orthophosphate <=> AMP + Phosphoenolpyruvate + Diphosphate (R00206, EC 2.7.9.1). Catalysed by pyruvate, orthophosphate dikinase: A4R28_02130.
3. Phosphoenolpyruvate => Oxaloacetate. Reaction R00345. No gene is listed for this step.
* Alternative to steps 2-3: Pyruvate => Oxaloacetate. ATP + Pyruvate + HCO3- <=> ADP + Orthophosphate + Oxaloacetate (R00344, EC 6.4.1.1). Catalysed by pyruvate carboxylase: A4R28_20470.
4. Oxaloacetate => (S)-Malate. (S)-Malate + NAD+ <=> Oxaloacetate + NADH + H+ (R00342, EC 1.1.1.37). Catalysed by malate dehydrogenase: A4R28_23475.
5. (S)-Malate <=> Fumarate. (S)-Malate <=> Fumarate + H2O (R01082, EC 4.2.1.2). Catalysed by fumarate hydratase, class I: A4R28_21405; fumarate hydratase, class II: fumC (A4R28_03835).
6. Fumarate <=> Succinate. Quinone + Succinate <=> Hydroquinone + Fumarate (R02164, EC 1.3.5.1). Catalysed by succinate dehydrogenase flavoprotein subunit: A4R28_23330; succinate dehydrogenase iron-sulfur subunit: A4R28_23325; succinate dehydrogenase cytochrome b subunit: A4R28_23340; succinate dehydrogenase membrane anchor subunit: A4R28_23335.
7. Succinate => Succinyl-CoA. ATP + Succinate + CoA <=> ADP + Orthophosphate + Succinyl-CoA (R00405, EC 6.2.1.5). Catalysed by succinyl-CoA synthetase alpha subunit: A4R28_23460; succinyl-CoA synthetase beta subunit: sucC (A4R28_23470).
8. Succinyl-CoA => 2-Oxoglutarate. Reaction R01197. No gene is listed for this step.
9. 2-Oxoglutarate => Isocitrate. Isocitrate + NADP+ <=> 2-Oxoglutarate + CO2 + NADPH + H+ (R00267, EC 1.1.1.42). Catalysed by isocitrate dehydrogenase: A4R28_05190.
10. Isocitrate => cis-Aconitate. Isocitrate <=> cis-Aconitate + H2O (R01900, EC 4.2.1.3). Catalysed by aconitate hydratase: A4R28_23555.
11. cis-Aconitate => Citrate. Citrate <=> cis-Aconitate + H2O (R01325, EC 4.2.1.3). Catalysed by aconitate hydratase: A4R28_23555.
12. Citrate => (3S)-Citryl-CoA. Reaction R01322. No gene is listed for this step.
13. (3S)-Citryl-CoA => Oxaloacetate + Acetyl-CoA. Reaction R00354. No gene is listed for this step.

[Further reactions]
* Acetyl-CoA => Malonyl-CoA. ATP + Acetyl-CoA + HCO3- <=> ADP + Orthophosphate + Malonyl-CoA (R00742, EC 6.4.1.2). Catalysed by acetyl-CoA carboxylase, biotin carboxylase subunit: A4R28_00100, A4R28_08830; acetyl-CoA carboxylase carboxyl transferase subunit alpha: A4R28_19190; acetyl-CoA carboxylase carboxyl transferase subunit beta: A4R28_26110; acetyl-CoA carboxylase biotin carboxyl carrier protein: A4R28_00105, A4R28_08825.
* (S)-Methylmalonyl-CoA => (R)-Methylmalonyl-CoA. (R)-Methylmalonyl-CoA <=> (S)-Methylmalonyl-CoA (R02765, EC 5.1.99.1). Catalysed by methylmalonyl-CoA/ethylmalonyl-CoA epimerase: A4R28_10245.
* (R)-Methylmalonyl-CoA <=> Succinyl-CoA (R00833, EC 5.4.99.2). Catalysed by methylmalonyl-CoA mutase: A4R28_02510, A4R28_02515.
* Acetoacetyl-CoA => Acetyl-CoA. 2 Acetyl-CoA <=> CoA + Acetoacetyl-CoA (R00238, EC 2.3.1.9). Catalysed by acetyl-CoA C-acetyltransferase: A4R28_28575, A4R28_02485, A4R28_20025.
* Formate + Tetrahydrofolate => 10-Formyltetrahydrofolate. Tetrahydrofolate + Formate + ATP <=> ADP + Orthophosphate + 10-Formyltetrahydrofolate (R00943, EC 6.3.4.3). Catalysed by formate--tetrahydrofolate ligase: A4R28_16130.
* 10-Formyltetrahydrofolate => 5,10-Methenyltetrahydrofolate. 5,10-Methenyltetrahydrofolate + H2O <=> 10-Formyltetrahydrofolate + H+ (R01655, EC 3.5.4.9). Catalysed by methylenetetrahydrofolate dehydrogenase (NADP+) / methenyltetrahydrofolate cyclohydrolase: A4R28_29195, A4R28_29815.
* 5,10-Methenyltetrahydrofolate => 5,10-Methylenetetrahydrofolate. 5,10-Methylenetetrahydrofolate + NADP+ <=> 5,10-Methenyltetrahydrofolate + NADPH (R01220, EC 1.5.1.5). Catalysed by methylenetetrahydrofolate dehydrogenase (NADP+) / methenyltetrahydrofolate cyclohydrolase: A4R28_29195, A4R28_29815.
* 5,10-Methylenetetrahydrofolate => 5-Methyltetrahydrofolate. 5-Methyltetrahydrofolate + NAD+ <=> 5,10-Methylenetetrahydrofolate + NADH + H+ (R07168, EC 1.5.1.54). Catalysed by methylenetetrahydrofolate reductase (NADH): A4R28_09910, A4R28_12025, A4R28_16480.
* Acetyl phosphate <=> Acetate. ATP + Acetate <=> ADP + Acetyl phosphate (R00315, EC 2.7.2.1). Catalysed by acetate kinase: A4R28_07885.
* Acetate => Acetyl-CoA. ATP + Acetate + CoA <=> AMP + Diphosphate + Acetyl-CoA (R00235, EC 6.2.1.1). Catalysed by acetyl-CoA synthetase: A4R28_22610.

This pathway is Carbon fixation pathways in prokaryotes - Mesorhizobium ciceri CC1192.
KEGG pathway mcic00720
Class: Metabolism > Energy metabolism
